Nitrogen cycle - Mycobacterium tuberculosis CAS/NITR204
KEGG pathway mtuc01310
Organism: Mycobacterium tuberculosis CAS/NITR204 (Prokaryotes > Bacteria > Actinomycetota > Mycobacterium)
Derived from the reference map by orthology, which does not show that the pathway is active here.
Class: Pathway map

Reactions
  Nitrate => Nitrite. Nitrite + Acceptor + H2O <=> Nitrate + Reduced acceptor (R00798, EC 1.7.99.-). Catalysed by nitrate reductase / nitrite oxidoreductase, alpha subunit: narZ (J113_08140), J113_12080; nitrate reductase gamma subunit: J113_08160.
  Nitrite => Ammonia. Ammonia + 3 NAD+ + 2 H2O <=> Nitrite + 3 NADH + 3 H+ (R00787, EC 1.7.1.15). Catalysed by nitrite reductase (NADH) small subunit: J113_01800.
  Nitrate => Nitrite. Nitrate + Hydroquinone <=> Nitrite + Quinone + H2O (R09497, EC 1.7.5.1). Catalysed by nitrate reductase / nitrite oxidoreductase, alpha subunit: narZ, J113_12080; nitrate reductase gamma subunit: J113_08160.
